Cardiolipin Biosynthesis CL(18:4(6Z,9Z,12Z,15Z)/18:4(6Z,9Z,12Z,15Z)/14:0/18:2(9Z,12Z)) (SMP0298120)

Organism: Mus musculus
Category: Metabolite Pathway / Metabolic

Summary
Cardiolipin (CL) is an important component of the inner mitochondrial membrane where it constitutes about 20% of the total lipid composition. It is essential for the optimal function of numerous enzymes that are involved in mitochondrial energy metabolism (Wikipedia). Cardiolipin biosynthesis occurs mainly in the mitochondria, but there also exists an alternative synthesis route for CDP-diacylglycerol that takes place in the endoplasmic reticulum. This second route may supplement this pathway. All membrane-localized enzymes are coloured dark green in the image. First, dihydroxyacetone phosphate (or glycerone phosphate) from glycolysis is used by the cytosolic enzyme glycerol-3-phosphate dehydrogenase [NAD(+)] to synthesize sn-glycerol 3-phosphate. Second, the mitochondrial outer membrane enzyme glycerol-3-phosphate acyltransferase esterifies an acyl-group to the sn-1 position of sn-glycerol 3-phosphate to form 1-acyl-sn-glycerol 3-phosphate (lysophosphatidic acid or LPA). Third, the enzyme 1-acyl-sn-glycerol-3-phosphate acyltransferase converts LPA into phosphatidic acid (PA or 1,2-diacyl-sn-glycerol 3-phosphate) by esterifying an acyl-group to the sn-2 position of the glycerol backbone. PA is then transferred to the inner mitochondrial membrane to continue cardiolipin synthesis. Fourth, magnesium-dependent phosphatidate cytidylyltransferase catalyzes the conversion of PA into CDP-diacylglycerol. Fifth, CDP-diacylglycerol--glycerol-3-phosphate 3-phosphatidyltransferase synthesizes phosphatidylglycerophosphate (PGP). Sixth, phosphatidylglycerophosphatase and protein-tyrosine phosphatase dephosphorylates PGP to form phosphatidylglycerol (PG). Last, cardiolipin synthase catalyzes the synthesis of cardiolipin by transferring a phosphatidyl group from a second CDP-diacylglycerol to PG. It requires a divalent metal cation cofactor.

Reactions among these elements
1. Dihydroxyacetone phosphate + NADH => Glycerol 3-phosphate + NAD; catalyst: Glycerol-3-phosphate dehydrogenase [NAD(+)], cytoplasmic (Gpd1)
2. Stearidonoyl-CoA + Glycerol 3-phosphate => Coenzyme A + LysoPA(18:4(6Z,9Z,12Z,15Z)/0:0); catalyst: Glycerol-3-phosphate acyltransferase (Gpam)
3. LysoPA(18:4(6Z,9Z,12Z,15Z)/0:0) + Stearidonoyl-CoA => Coenzyme A + PA(18:4(6Z,9Z,12Z,15Z)/18:4(6Z,9Z,12Z,15Z)); catalyst: 1-Acyl-sn-glycerol-3-phosphate acyltransferase epsilon

Proteins
Glycerol-3-phosphate dehydrogenase [NAD(+)], cytoplasmic (Gpd1, P13707); Glycerol-3-phosphate dehydrogenase [NAD(+)], cytoplasmic (Gpd1, Q5DTS5); 1-Acyl-sn-glycerol-3-phosphate acyltransferase epsilon (Agpat5, Q9D1E8); 1-acyl-sn-glycerol-3-phosphate acyltransferase epsilon (Agpat5, Q8CGN6); Phosphatidate cytidylyltransferase 2 (Cds2, Q99L43); Phosphatidate cytidylyltransferase 2 (Cds2, Q6NSU1); CDP-diacylglycerol--glycerol-3-phosphate 3-phosphatidyltransferase, mitochondrial (Pgs1, Q8BHF7); CDP-diacylglycerol--glycerol-3-phosphate 3-phosphatidyltransferase, mitochondrial (Pgs1, Q8R4R7); Phosphatidylglycerophosphatase and protein-tyrosine phosphatase 1 (Ptpmt1, Q66GT5); Phosphatidylglycerophosphatase and protein-tyrosine phosphatase 1 (Ptpmt1, Q9D622); Glycerol-3-phosphate acyltransferase; Cardiolipin synthase

Genes in the diagram
Gpam, Crls1

Metabolites
CDP-DG(14:0/18:2(9Z,12Z)); Coenzyme A; Cytidine monophosphate; Cytidine triphosphate; Dihydroxyacetone phosphate; Glycerol 3-phosphate; Hydrogen Ion; LysoPA(18:4(6Z,9Z,12Z,15Z)/0:0); NAD; NADH; PA(18:4(6Z,9Z,12Z,15Z)/18:4(6Z,9Z,12Z,15Z)); PG(16:0/16:0); Phosphate; Pyrophosphate; Stearidonoyl-CoA; Water

References
PMID 3027100, PMID 3755721, PMID 3015943, PMID 1721057, PMID 16682971, PMID 16141072